One subsystem of KBase model GCF_000014765.1, a genome-scale metabolic model of Nitrosomonas eutropha C91: 10 reactions and 12 genes.
The model file names no subsystems; reactions are grouped by the subsystem or pathway that their identifiers have in BiGG, VMH, KEGG or MetaCyc, so a group may be only a fragment of its pathway.

reaction | equation | compartment | EC | gene rule | PMID
5-Amino-2-oxopentanoate:2-oxoglutarate aminotransferase | 2-Oxoglutarate + L-histidinol-phosphate ⇌ L-Glutamate + imidazole acetol-phosphate | cytosol | 2.6.1.9 | NEUT_RS09665 and NEUT_RS07945 | -
1-(5-phospho-D-ribosyl)-ATP:diphosphate phospho-alpha-D-ribosyl-transferase | ATP + PRPP → PPi + H+ + Phosphoribosyl-ATP | cytosol | 2.4.2.17 | NEUT_RS06120 or NEUT_RS04910 | -
Phosphoribosyl-ATP pyrophosphohydrolase | H2O + Phosphoribosyl-ATP → PPi + 2 H+ + Phosphoribosyl-AMP | cytosol | 3.6.1.31 | NEUT_RS09695 and NEUT_RS09690 | -
1-(5-phospho-D-ribosyl)-AMP 1,6-hydrolase | H2O + Phosphoribosyl-AMP ⇌ phosphoribosylformiminoaicar-phosphate | cytosol | 3.5.4.19 | NEUT_RS09695 and NEUT_RS09690 | -
N-(5'-Phospho-D-ribosylformimino)-5-amino-1- (5''-phospho-D-ribosyl)-4-imidazolecarboxamide ketol-isomerase | H+ + phosphoribosylformiminoaicar-phosphate ⇌ phosphoribulosylformimino-AICAR-phosphate | cytosol | 5.3.1.16 | NEUT_RS09680 | -
Imidazole-glycerol-3-phosphate synthase | L-Glutamine + phosphoribulosylformimino-AICAR-phosphate → L-Glutamate + 2 H+ + D-erythro-imidazol-glycerol-phosphate + AICAR | cytosol | 2.4.2.-, 4.1.3.-, 4.3.2.10 | NEUT_RS09675 and NEUT_RS09685 | -
D-erythro-1-(Imidazol-4-yl)glycerol 3-phosphate hydro-lyase | D-erythro-imidazol-glycerol-phosphate → H2O + imidazole acetol-phosphate | cytosol | 4.2.1.19 | NEUT_RS09670 | -
L-Histidinol-phosphate phosphohydrolase | H2O + L-histidinol-phosphate → Phosphate + L-Histidinol | cytosol | 3.1.3.15 | NEUT_RS09475 | -
L-Histidinol:NAD+ oxidoreductase | NAD + L-Histidinol ⇌ NADH + H+ + L-Histidinal | cytosol | 1.1.1.23 | NEUT_RS06125 | -
L-Histidinal:NAD+ oxidoreductase | H2O + NAD + L-Histidinal → NADH + 2 H+ + L-Histidine | cytosol | 1.1.1.23 | NEUT_RS06125 | -

Genes: NEUT_RS09665, NEUT_RS07945, NEUT_RS06120, NEUT_RS04910, NEUT_RS09475, NEUT_RS06125, NEUT_RS09695, NEUT_RS09690, NEUT_RS09680, NEUT_RS09675, NEUT_RS09685, NEUT_RS09670

Subsystem: Histidine metabolism